Chloroalkane and chloroalkene degradation in Anaerococcus mediterraneensis
Subsystem of 1870984.4 (emmamglass/ProbioticsAndWomensHealth), a genome-scale metabolic model of Anaerococcus mediterraneensis. It holds 4 reactions and 4 genes.
The model file names no subsystems; reactions are grouped by the subsystem or pathway that their identifiers have in BiGG, VMH, KEGG or MetaCyc, so a group may be only a fragment of its pathway.
Gene identifiers with a prefix, such as apr:Apre_1153, appear to be sequence matches in KEGG and can belong to other species.

1. Chloroacetaldehyde:NAD+ oxidoreductase, EC 1.2.1.-, 1.2.1.3
   2-Chloroethanal + H2O + NAD <=> Chloroacetic acid + NADH + 2 H+  (cytosol)
   Genes: apr:Apre_1153 or apr:Apre_0503

2. cis-3-Chloro-2-propene-1-ol:NAD+ oxidoreductase, EC 1.1.1.1
   cis-3-Chloro-2-propene-1-ol + NAD <=> NADH + H+ + cis-3-Chloroallyl aldehyde  (cytosol)
   Genes: ock:EXM22_12425

3. rxn06890, EC 1.2.1.3
   cis-3-Chloroallyl aldehyde + H2O => cis-3-Chloroacrylic acid + 3 H+  (cytosol)
   Genes: apr:Apre_1153 or apr:Apre_0503

4. Reduced Ferredoxin:Acetylene Oxidoreductase (Atp-Hydrolysing), EC 1.18.6.1
   Ethyne + H2O + ATP + H+ + Reducedferredoxin <=> Ethylene + ADP + Phosphate + Oxidizedferredoxin  (cytosol)
   Genes: mvn:Mevan_1152

Genes: apr:Apre_1153, apr:Apre_0503, ock:EXM22_12425, mvn:Mevan_1152